One subsystem of Gut microbiome atlas model msp_1584, a genome-scale metabolic model of Pseudoflavonifractor capillosus (metagenomic species pangenome msp_1584): 3 reactions.
The model file names no subsystems; reactions are grouped by the subsystem or pathway that their identifiers have in BiGG, VMH, KEGG or MetaCyc, so a group may be only a fragment of its pathway.

1. rxn07679, EC 4.2.1.17, 4.2.1.74
   H2O + trans-2-Enoyl-OPC8-CoA => 3-Hydroxy-OPC8-CoA  (cytosol)

2. rxn07683, EC 4.2.1.17, 4.2.1.74
   H2O + trans-2-Enoyl-OPC6-CoA => 3-Hydroxy-OPC6-CoA  (cytosol)

3. rxn07687, EC 4.2.1.17, 4.2.1.74
   H2O + trans-2-Enoyl-OPC4-CoA => 3-Hydroxy-OPC4-CoA  (cytosol)

Subsystem: alpha-Linolenic acid metabolism